Glycine, serine, alanine, and threonine metabolism in Klebsiella pneumoniae subsp pneumoniae WGLW5
Subsystem of AGORA2 Klebsiella pneumoniae subsp pneumoniae WGLW5, a genome-scale metabolic model of Klebsiella pneumoniae subsp pneumoniae WGLW5, version 2.01. It holds 29 reactions and 67 genes.
Reactions are grouped by the subsystem they have in other AGORA2 strains.

- ammonioacetone + H2O + O2 -> Hydrogen peroxide + methylglyoxal + Ammonium in the cytoplasm. Aminoacetone:Oxygen Oxidoreductase (Deaminating) (Flavin-Containing) (EC 1.4.3.21, 1.4.3.4, 1.4.3.6), encoded by HMPREF1308_RS19210. Rhea 28189; KEGG R02529; MetaNetX MNXR95149.
- L-aspartate + ATP -> 4-Phospho-L-aspartate + ADP in the cytoplasm. aspartate kinase, irreversible, encoded by HMPREF1308_RS04780 or HMPREF1308_RS26070 or HMPREF1308_RS00680 or WP_004181638.1 or HMPREF1308_RS00610.
- L-Aspartate 4-semialdehyde + NADP+ + phosphate <-> 4-Phospho-L-aspartate + H+ + NADPH in the cytoplasm. aspartate-semialdehyde dehydrogenase (EC 1.2.1.11), encoded by WP_002920570.1 or WP_004184128.1 or WP_004185001.1 or HMPREF1308_RS17720 or HMPREF1308_RS07230 or WP_002920570.1 or WP_004184128.1 or WP_004185001.1 or HMPREF1308_RS17720 or HMPREF1308_RS07230. MetaNetX MNXR832.
- Choline sulfate + H2O -> Choline + H+ + sulfate in the cytoplasm. Choline sulfate sulfohydrolase (EC 3.1.6.6), encoded by HMPREF1308_RS11940. MetaNetX MNXR1156.
- Choline + NAD+ -> betaine aldehyde + H+ + NADH in the cytoplasm. choline dehydrogenase (EC 1.1.1.-, 1.1.1.1), encoded by WP_004150827.1 or HMPREF1308_RS23245 or HMPREF1308_RS06890 or WP_009307654.1 or HMPREF1308_RS15305 or HMPREF1308_RS17350 or HMPREF1308_RS18370 or HMPREF1308_RS06125 or WP_004183982.1 or WP_004151585.1 or WP_004188256.1 or WP_004183695.1 or HMPREF1308_RS03435 or WP_004178400.1 or WP_004182806.1 or HMPREF1308_RS0127405. Rhea 33054; KEGG R08557; MetaNetX MNXR96697.
- betaine aldehyde + H2O + NAD+ -> glycine betaine + 2 H+ + NADH in the cytoplasm. betaine-aldehyde dehydrogenase (EC 1.2.1.8), encoded by HMPREF1308_RS23240. Rhea 15308; KEGG R02565; MetaNetX MNXR96237.
- betaine aldehyde + H2O + NADP+ -> glycine betaine + 2 H+ + NADPH in the cytoplasm. betaine-aldehyde dehydrogenase (EC 1.2.1.8), encoded by HMPREF1308_RS23240. Rhea 30070; KEGG R02566; MetaNetX MNXR96238.
- creatine + H2O <-> Sarcosine + Urea in the cytoplasm. Creatine amidinohydrolase, encoded by HMPREF1308_RS11315.
- L-homoserine + NAD+ <-> L-Aspartate 4-semialdehyde + H+ + NADH in the cytoplasm. homoserine dehydrogenase (NADH) (EC 1.1.1.3), encoded by HMPREF1308_RS26070 or HMPREF1308_RS00680 or HMPREF1308_RS26070 or HMPREF1308_RS00680. MetaNetX MNXR3044.
- L-homoserine + NADP+ <-> L-Aspartate 4-semialdehyde + H+ + NADPH in the cytoplasm. homoserine dehydrogenase (NADPH) (EC 1.1.1.3), encoded by HMPREF1308_RS00680 or HMPREF1308_RS26070 or HMPREF1308_RS00680 or HMPREF1308_RS26070. MetaNetX MNXR3045.
- ATP + L-homoserine -> ADP + H+ + O-phosphonato-L-homoserine(2-) in the cytoplasm. homoserine kinase (EC 2.7.1.39), encoded by WP_002887853.1 or HMPREF1308_RS26065. Rhea 13988; KEGG R01771; MetaNetX MNXR100737.
- H2O + O-phosphonato-L-homoserine(2-) -> phosphate + L-threonine in the cytoplasm. Threonine Synthase (EC 4.2.3.1), encoded by WP_004182885.1 or HMPREF1308_RS26060. KEGG R01466; MetaNetX MNXR104846.
- L-threonine -> Acetaldehyde + Glycine in the cytoplasm. Threonine aldolase, encoded by WP_004183515.1 or HMPREF1308_RS21650.
- Glycine + H+ + Lipoylprotein -> S-Aminomethyldihydrolipoylprotein + CO2 in the cytoplasm. glycine-cleavage complex (EC 1.4.4.2), encoded by HMPREF1308_RS09545 or WP_004175607.1. MetaNetX MNXR55549.
- S-Aminomethyldihydrolipoylprotein + 5,6,7,8-Tetrahydrofolate -> Dihydrolipolprotein + 5,10-Methylenetetrahydrofolate + Ammonium in the cytoplasm. glycine cleavage complex (EC 2.1.2.10), encoded by (HMPREF1308_RS09540 and HMPREF1308_RS09535) or HMPREF1308_RS11980 or WP_004145656.1. MetaNetX MNXR82977.
- Dihydrolipolprotein + NAD+ -> H+ + Lipoylprotein + NADH in the cytoplasm. glycine-cleavage complex (EC 1.8.1.4), encoded by (HMPREF1308_RS09545 and HMPREF1308_RS09540) or (unknown gene and HMPREF1308_RS09540 and unknown gene) or WP_004185563.1. MetaNetX MNXR2572.
- Acetyl-CoA + Glycine -> L-2-amino-3-oxobutanoic acid + CoA in the cytoplasm. glycine C-acetyltransferase irreversible, encoded by HMPREF1308_RS06440.
- NAD+ + L-threonine -> L-2-amino-3-oxobutanoic acid + H+ + NADH in the cytoplasm. L-threonine dehydrogenase (EC 1.1.1.103), encoded by WP_002922461.1 or HMPREF1308_RS06445 or HMPREF1308_RS06445 or WP_002922461.1. MetaNetX MNXR69968.
- L-threonine -> 2-Oxobutanoate + Ammonium in the cytoplasm. L-Threonine Deaminase (EC 4.3.1.19), encoded by HMPREF1308_RS14870 or HMPREF1308_RS05445. KEGG R00996; MetaNetX MNXR104714.
- H2O + H+ + O-Carbamoyl-L-serine <-> CO2 + 2 Ammonium + Pyruvate in the cytoplasm. O-carbamoyl-L-serine ammonia-lyase (decarboxylating; pyruvate-forming), encoded by WP_004151445.1 or WP_004185440.1.
- Pyruvate + L-serine <-> L-alanine + 3-hydroxypyruvate in the cytoplasm. serine-pyruvate aminotransferase (EC 2.6.1.51), encoded by HMPREF1308_RS17775 and HMPREF1308_RS17775. KEGG R00585; MetaNetX MNXR104504.
- H+ + 3-hydroxypyruvate + NADH <-> D-glycerate + NAD+ in the cytoplasm. glycerate dehydrogenase (EC 1.1.1.29), encoded by WP_002901726.1 or WP_002901726.1. MetaNetX MNXR2769.
- H+ + 3-hydroxypyruvate + NADPH <-> D-glycerate + NADP+ in the cytoplasm. Glycerate dehydrogenase (NADP) (EC 1.1.1.79, 1.1.1.81), encoded by WP_002901726.1 or WP_002901726.1. MetaNetX MNXR3016.
- 3-Phospho-D-glycerate + NAD+ <-> 3-phosphonatooxypyruvate(3-) + H+ + NADH in the cytoplasm. 3-Phospho-D-glycerateNAD+ 2-oxidoreductase (EC 1.1.1.95), encoded by HMPREF1308_RS09500 or HMPREF1308_RS11285 or WP_002916493.1 or HMPREF1308_RS22980. MetaNetX MNXR4184.
- 3-phosphonatooxypyruvate(3-) + L-glutamate -> 2-Oxoglutarate + O-Phospho-L-serine in the cytoplasm. Phosphoserine Transaminase (EC 2.6.1.52), encoded by HMPREF1308_RS21495. Rhea 14332; KEGG R04173; MetaNetX MNXR103225.
- H2O + O-Phospho-L-serine -> phosphate + L-serine in the cytoplasm. Phosphoserine Phosphatase (L-Serine) (EC 3.1.3.3), encoded by HMPREF1308_RS24735 or HMPREF1308_RS26145 or WP_004177487.1. Rhea 21211; KEGG R00582; MetaNetX MNXR103260.
- Hydrogen sulfide + L-serine -> L-cysteine + H2O in the cytoplasm. L-Serine hydro-lyase (adding homocysteine), encoded by HMPREF1308_RS09255 or WP_004195693.1. MetaNetX MNXR35532.
- L-serine + 5,6,7,8-Tetrahydrofolate -> Glycine + H2O + 5,10-Methylenetetrahydrofolate in the cytoplasm. glycine hydroxymethyltransferase, encoded by HMPREF1308_RS11740 or WP_002914027.1 or HMPREF1308_RS07005.
- D-serine -> Ammonium + Pyruvate in the cytoplasm. d_Serine deaminase (EC 4.3.1.18), encoded by HMPREF1308_RS05840 or WP_004186258.1. MetaNetX MNXR84189.

Genes: HMPREF1308_RS19210, WP_002920570.1, WP_004184128.1, WP_004185001.1, HMPREF1308_RS17720, HMPREF1308_RS07230, HMPREF1308_RS04780, HMPREF1308_RS26070, HMPREF1308_RS00680, WP_004181638.1, HMPREF1308_RS00610, HMPREF1308_RS23240, WP_004150827.1, HMPREF1308_RS23245, HMPREF1308_RS06890, WP_009307654.1, HMPREF1308_RS15305, HMPREF1308_RS17350, HMPREF1308_RS18370, HMPREF1308_RS06125, WP_004183982.1, WP_004151585.1, WP_004188256.1, WP_004183695.1, HMPREF1308_RS03435, WP_004178400.1, WP_004182806.1, HMPREF1308_RS0127405, HMPREF1308_RS11940, HMPREF1308_RS11315, HMPREF1308_RS09255, WP_004195693.1, HMPREF1308_RS09545, WP_004175607.1, HMPREF1308_RS09540, HMPREF1308_RS09535, HMPREF1308_RS11980, WP_004145656.1, WP_004185563.1, HMPREF1308_RS11740, WP_002914027.1, HMPREF1308_RS07005, HMPREF1308_RS06440, WP_002901726.1, WP_002887853.1, HMPREF1308_RS26065, WP_004151445.1, WP_004185440.1, HMPREF1308_RS09500, HMPREF1308_RS11285, WP_002916493.1, HMPREF1308_RS22980, HMPREF1308_RS21495, HMPREF1308_RS24735, HMPREF1308_RS26145, WP_004177487.1, HMPREF1308_RS05840, WP_004186258.1, HMPREF1308_RS17775, WP_004183515.1, HMPREF1308_RS21650, WP_002922461.1, HMPREF1308_RS06445, HMPREF1308_RS14870, HMPREF1308_RS05445, WP_004182885.1, HMPREF1308_RS26060